D-Glutamine and D-glutamate metabolism in Sulfuricurvum kujiense DSM 16994
Subsystem of KBase model GCF_000183725.1, a genome-scale metabolic model of Sulfuricurvum kujiense DSM 16994. It holds 3 reactions and 3 genes.
The model file names no subsystems; reactions are grouped by the subsystem or pathway that their identifiers have in BiGG, VMH, KEGG or MetaCyc, so a group may be only a fragment of its pathway.

reaction | equation | compartment | EC | gene rule | PMID
rxn02286_c0: UDP-N-acetylmuramate:L-alanine ligase (ADP-forming) | ATP + L-Alanine + UDP-MurNAc => ADP + Phosphate + H+ + UDP-N-acetylmuramoyl-L-alanine | cytosol | 6.3.2.8 | SULKU_RS04105 | -
rxn02008_c0: UDP-N-acetylmuramoyl-L-alanine:D-glutamate ligase(ADP-forming) | ATP + D-Glutamate + UDP-N-acetylmuramoyl-L-alanine => ADP + Phosphate + H+ + UDP-N-acetylmuramoyl-L-alanyl-D-glutamate | cytosol | 6.3.2.9 | SULKU_RS01845 | -
rxn00193_c0: glutamate racemase | L-Glutamate <=> D-Glutamate | cytosol | 5.1.1.3 | SULKU_RS02765 | -

Genes: SULKU_RS04105, SULKU_RS01845, SULKU_RS02765